Cardiolipin Biosynthesis CL(8:0/i-21:0/i-21:0/25:0) (SMP0647231)

Organism: Bos taurus
Category: Metabolite Pathway / Metabolic
Propagated by homology from SMP0481062

Description:
Cardiolipin (CL) is an important component of the inner mitochondrial membrane where it constitutes about 20% of the total lipid composition. It is essential for the optimal function of numerous enzymes that are involved in mitochondrial energy metabolism (Wikipedia). Cardiolipin biosynthesis occurs mainly in the mitochondria, but there also exists an alternative synthesis route for CDP-diacylglycerol that takes place in the endoplasmic reticulum. This second route may supplement this pathway. All membrane-localized enzymes are coloured dark green in the image. First, dihydroxyacetone phosphate (or glycerone phosphate) from glycolysis is used by the cytosolic enzyme glycerol-3-phosphate dehydrogenase [NAD(+)] to synthesize sn-glycerol 3-phosphate. Second, the mitochondrial outer membrane enzyme glycerol-3-phosphate acyltransferase esterifies an acyl-group to the sn-1 position of sn-glycerol 3-phosphate to form 1-acyl-sn-glycerol 3-phosphate (lysophosphatidic acid or LPA). Third, the enzyme 1-acyl-sn-glycerol-3-phosphate acyltransferase converts LPA into phosphatidic acid (PA or 1,2-diacyl-sn-glycerol 3-phosphate) by esterifying an acyl-group to the sn-2 position of the glycerol backbone. PA is then transferred to the inner mitochondrial membrane to continue cardiolipin synthesis. Fourth, magnesium-dependent phosphatidate cytidylyltransferase catalyzes the conversion of PA into CDP-diacylglycerol. Fifth, CDP-diacylglycerol--glycerol-3-phosphate 3-phosphatidyltransferase synthesizes phosphatidylglycerophosphate (PGP). Sixth, phosphatidylglycerophosphatase and protein-tyrosine phosphatase dephosphorylates PGP to form phosphatidylglycerol (PG). Last, cardiolipin synthase catalyzes the synthesis of cardiolipin by transferring a phosphatidyl group from a second CDP-diacylglycerol to PG. It requires a divalent metal cation cofactor.

References:
PMID 16305752, PMID 16276094, PMID 19393038